Pathway: Degradation of aromatic compounds - Alkalitalea saponilacus
KEGG pathway asx01220
Organism: Alkalitalea saponilacus (Prokaryotes > Bacteria > Bacteroidota > Alkalitalea)
Projected from a reference pathway through KEGG orthologs, so not all of it need apply to this organism.
Only part of this genome's gene assignments is listed here.
Class: Pathway map

Microorganisms are known to be capable of degrading diverse chemical substances including man-made chemicals in the environment that are mostly aromatic compounds. This diagram illustrates combination patterns of reaction modules for biodegradation of aromatic compounds, consisting of three main types of ring dihydroxylation modules, followed by meta- or ortho-cleavage modules, together with an optional preprocessing module for converting methyl group to carboxyl group on the aromatic ring.

## Reactions
- epsilon-Caprolactone => 6-Hydroxyhexanoic acid. epsilon-Caprolactone + H2O <=> 6-Hydroxyhexanoic acid (R03751, EC 3.1.1.17). Catalysed by gluconolactonase: CDL62_13230.
- 6-Hydroxyhexanoic acid => Adipate semialdehyde. 6-Hydroxyhexanoic acid + NADP+ <=> Adipate semialdehyde + NADPH + H+ (R05231, EC 1.1.1.2). Catalysed by alcohol dehydrogenase (NADP+): CDL62_06350.
